Organism: Bos taurus
Category: Metabolite Pathway / Metabolic
Propagated by homology from SMP0018961

Summary
A triglyceride (TG, triacylglycerol, TAG, or triacylglyceride) is an ester derived from glycerol and three fatty acids. Triglycerides are the main constituents of body fat in humans and other animals, as well as vegetable fat. They are also present in the blood to enable the bidirectional transference of adipose fat and blood glucose from the liver, and are a major component of human skin oils (Wikipedia). De novo biosynthesis of triglycerides is also known as the phosphatidic acid pathway, and it is mainly associated with the liver and adipose tissue. All membrane-localized enzymes are coloured dark green in the image. First, dihydroxyacetone phosphate (or glycerone phosphate) from glycolysis is used by the cytosolic enzyme glycerol-3-phosphate dehydrogenase [NAD(+)] to synthesize sn-glycerol 3-phosphate. Second, the mitochondrial outer membrane enzyme glycerol-3-phosphate acyltransferase esterifies an acyl-group to the sn-1 position of sn-glycerol 3-phosphate to form 1-acyl-sn-glycerol 3-phosphate (lysophosphatidic acid or LPA). The next three steps are localized to the endoplasmic reticulum membrane. The enzyme 1-acyl-sn-glycerol-3-phosphate acyltransferase converts LPA into phosphatidic acid (1,2-diacyl-sn-glycerol 3-phosphate) by esterifying an acyl-group to the sn-2 position of the glycerol backbone. Next, magnesium-dependent phosphatidate phosphatase catalyzes the conversion of phosphatidic acid into diacylglycerol. Last, the enzyme diacylglycerol O-acyltransferase synthesizes triacylglycerol from diacylglycerol and a fatty acyl-CoA.

Reactions
1. NADH + Dihydroxyacetone phosphate + Hydrogen Ion => NAD + Glycerol 3-phosphate; enzyme: Glycerol-3-phosphate dehydrogenase [NAD(+)], cytoplasmic (GPD1)
2. Eicosanoyl-CoA + Glycerol 3-phosphate => Coenzyme A + LPA(20:0/0:0); enzyme: Dihydroxyacetone phosphate acyltransferase (GNPAT)
3. Transport: LPA(20:0/0:0) [Mitochondrial Outer Membrane] => LPA(20:0/0:0) [Endoplasmic Reticulum Membrane]
4. Eicosanoyl-CoA + LPA(20:0/0:0) => Coenzyme A + PA(20:0/20:0); enzyme: 1-acyl-sn-glycerol-3-phosphate acyltransferase alpha (AGPAT1)
5. Water + PA(20:0/20:0) => DG(20:0/20:0/0:0) + Phosphate; enzyme: Lipin 1 (LPIN1)
6. Meadoyl-CoA + DG(20:0/20:0/0:0) => Coenzyme A + TG(20:0/20:0/20:3(5Z,8Z,11Z)); enzyme: Diacylglycerol O-acyltransferase 1 (DGAT1)

Linked pathways
Glycolysis via Dihydroxyacetone phosphate

Proteins
Glycerol-3-phosphate dehydrogenase [NAD(+)], cytoplasmic (GPD1, Q5EA88); Dihydroxyacetone phosphate acyltransferase (GNPAT, A4IF87); Lipin 1 (LPIN1, E1BPE8); Diacylglycerol O-acyltransferase 1 (DGAT1, Q8MK44); 1-acyl-sn-glycerol-3-phosphate acyltransferase alpha (AGPAT1, Q95JH2)

Metabolites
Coenzyme A; DG(20:0/20:0/0:0); Dihydroxyacetone phosphate; Eicosanoyl-CoA; Glycerol 3-phosphate; Hydrogen Ion; LPA(20:0/0:0); Meadoyl-CoA; NAD; NADH; PA(20:0/20:0); Phosphate; TG(20:0/20:0/20:3(5Z,8Z,11Z)); Water

References
PMID 8944226, PMID 16305752, PMID 11860120, PMID 19393038, PMID 11827942, PMID 12077321

Pathway: De Novo Triacylglycerol Biosynthesis TG(20:0/20:0/20:3(5Z,8Z,11Z)) (SMP0076185, PW077201)